Arginine and proline metabolism in an organism or community that the file does not name
Subsystem of 1362_or_mb1_mdr_rdr_dp_mb2_lib_bz_fix (JorgeAEP/JorgeEspejel_MasterThesis), a genome-scale metabolic model of an organism or community that the file does not name. It holds 33 reactions and 27 genes.
The model file names no subsystems; reactions are grouped by the subsystem or pathway that their identifiers have in BiGG, VMH, KEGG or MetaCyc, so a group may be only a fragment of its pathway.

reaction | equation | compartment | EC | gene rule | PMID
Acetylornithine deacetylase | N2-Acetyl-L-ornithine + H2O -> Acetate + Ornithine | cytosol | 3.5.1.14, 3.5.1.16 | EBJKAJ_01239 or EBJKAJ_01240 or EBJKAJ_02841 or EBJKAJ_03725 | -
Ornithine carbamoyltransferase | Carbamoyl phosphate + Ornithine <-> L-Citrulline + H+ + Phosphate | cytosol | 2.1.3.3 | EBJKAJ_02839 | -
Argininosuccinate synthase | L-Aspartate + ATP + L-Citrulline -> AMP + N(omega)-(L-Arginino)succinate + H+ + Diphosphate | cytosol | 6.3.4.5 | EBJKAJ_02840 | -
Argininosuccinate lyase | N(omega)-(L-Arginino)succinate <-> L-Arginine + Fumarate | cytosol | 4.3.2.1 | EBJKAJ_02845 | -
Arginine decarboxylase | L-Arginine + H+ -> Agmatine + CO2 | cytosol | 4.1.1.19 | EBJKAJ_01011 or EBJKAJ_03871 | -
Arginine racemase | L-Arginine <-> D-Arginine | cytosol | - | - | -
L Arginine pyruvate transaminase | L-Arginine + Pyruvate <-> 2-Oxoarginine + L-Alanine | cytosol | 2.6.1.84 | - | -
Ornithine transaminase | 2-Oxoglutarate + Ornithine <-> L-Glutamate 5-semialdehyde + L-Glutamate | cytosol | 2.6.1.13 | EBJKAJ_00155 | -
L-glutamate 5-semialdehyde dehydratase (spontaneous) | L-Glutamate 5-semialdehyde -> 1-Pyrroline-5-carboxylate + H2O + H+ | cytosol | - | none (spontaneous) | -
1-pyrroline-5-carboxylate dehydrogenase | 1-Pyrroline-5-carboxylate + 2 H2O + NAD+ -> L-Glutamate + H+ + NADH | cytosol | 1.2.1.88, 1.5.1.12 | EBJKAJ_00765 or EBJKAJ_00973 | -
N-acetylglutamate synthase | Acetyl-CoA + L-Glutamate -> N-Acetyl-L-glutamate + CoA + H+ | cytosol | 2.3.1.1 | EBJKAJ_03734 | -
Acetylornithine transaminase | N2-Acetyl-L-ornithine + 2-Oxoglutarate <-> N-Acetyl-L-glutamate 5-semialdehyde + L-Glutamate | cytosol | 2.6.1.11 | EBJKAJ_00640 or EBJKAJ_00762 | -
N-acetylornithine deacetylase | N-Acetyl-L-glutamate 5-semialdehyde + H2O -> Acetate + L-Glutamate 5-semialdehyde | cytosol | - | EBJKAJ_02841 | -
Glutamate 5-kinase | ATP + L-Glutamate -> ADP + L-Glutamate 5-phosphate | cytosol | 2.7.2.11 | EBJKAJ_02846 | -
Glutamate-5-semialdehyde dehydrogenase | L-Glutamate 5-phosphate + H+ + NADPH -> L-Glutamate 5-semialdehyde + NADP+ + Phosphate | cytosol | 1.2.1.41 | EBJKAJ_02847 | -
2-keto-4-methylthiobutyrate transamination | 2-keto-4-methylthiobutyrate + L-Glutamate -> 2-Oxoglutarate + L-Methionine | cytosol | 2.6.1.5, 2.6.1.57 | - | -
4-aminobutyrate transaminase | 4-Aminobutanoate + 2-Oxoglutarate -> L-Glutamate + Succinic semialdehyde | cytosol | 2.6.1.19 | EBJKAJ_00762 or EBJKAJ_00766 | -
L erythro 4 Hydroxyglutamate2 oxoglutarate aminotransferase | 2-Oxoglutarate + L erythro 4 Hydroxyglutamate -> 4 Hydroxy 2 oxoglutarate + L-Glutamate | cytosol | 2.6.1.23 | EBJKAJ_02400 | -
Putrescine Transaminase | 2-Oxoglutarate + Putrescine -> 4-Aminobutanal + L-Glutamate | cytosol | 2.6.1.29, 2.6.1.82 | EBJKAJ_00762 or EBJKAJ_00766 | -
Pyrroline-5-carboxylate reductase | 1-Pyrroline-5-carboxylate + 2 H+ + NADPH -> NADP+ + L-Proline | cytosol | 1.5.1.2 | EBJKAJ_00429 | -
Proline dehydrogenase | FAD + L-Proline -> 1-Pyrroline-5-carboxylate + FADH2 + H+ | cytosol | 1.5.-.-, 1.5.99.8 | EBJKAJ_00765 or EBJKAJ_00973 | -
Proline dehydrogenase (q8) | L-Proline + Ubiquinone-8 -> 1-Pyrroline-5-carboxylate + H+ + Ubiquinol-8 | cytosol | - | EBJKAJ_00973 | -
PROR | L-Proline <-> D-Proline | cytosol | - | - | -
Adenosylmethionine decarboxylase | S-Adenosyl-L-methionine + H+ -> S-Adenosylmethioninamine + CO2 | cytosol | 4.1.1.50 | EBJKAJ_01988 | -
Spermidine synthase | S-Adenosylmethioninamine + Putrescine -> 5-Methylthioadenosine + H+ + Spermidine | cytosol | 2.5.1.16 | EBJKAJ_01012 | -
5  methylthioadenosine phosphorylase | 5-Methylthioadenosine + Phosphate -> 5-Methylthio-5-deoxy-D-ribose 1-phosphate + Adenine | cytosol | 2.4.2.28 | EBJKAJ_02765 | -
5-methylthioribose-1-phosphate isomerase | 5-Methylthio-5-deoxy-D-ribose 1-phosphate <-> 5-Methylthio-5-deoxy-D-ribulose 1-phosphate | cytosol | 5.3.1.23 | EBJKAJ_03088 | -
5-Methylthio-5-deoxy-D-ribulose 1-phosphate dehydratase | 5-Methylthio-5-deoxy-D-ribulose 1-phosphate -> 2,3-diketo-5-methylthio-1-phosphopentane + H2O | cytosol | 4.2.1.109 | EBJKAJ_02866 | -
Arginine decarboxylase | L-Arginine + H+ -> Agmatine + CO2 | periplasm | 4.1.1.19 | EBJKAJ_01011 | -
Carbamoyl-phosphate synthase (glutamine-hydrolysing) | 2 ATP + L-Glutamine + H2O + Bicarbonate -> 2 ADP + Carbamoyl phosphate + L-Glutamate + 2 H+ + Phosphate | cytosol | 6.3.5.5 | EBJKAJ_03187 or EBJKAJ_03190 or (EBJKAJ_03187 and EBJKAJ_03190) | -
Trans-4-Hydroxy-L-proline:NAD+ 5-oxidoreductase Arginine and proline metabolism EC:1.5.1.2 | Trans 4 Hydroxy L proline + NAD+ <-> L 1 Pyrroline 3 hydroxy 5 carboxylate + 2 H+ + NADH | cytosol | 1.5.1.12, 1.5.1.2 | - | -
L-1-pyrroline-3-hydroxy-5-carboxylate dehydrogenase | L 1 Pyrroline 3 hydroxy 5 carboxylate + 2 H2O + NAD+ -> L erythro 4 Hydroxyglutamate + H+ + NADH | cytosol | 1.2.1.88, 1.5.1.12 | EBJKAJ_00765 or EBJKAJ_00973 | -
PY5CDHE | L 1 Pyrroline 3 hydroxy 5 carboxylate + 2 H2O + NADP+ -> L erythro 4 Hydroxyglutamate + H+ + NADPH | cytosol | - | EBJKAJ_00973 | -

Genes: EBJKAJ_00762, EBJKAJ_00766, EBJKAJ_03734, EBJKAJ_01239, EBJKAJ_01240, EBJKAJ_02841, EBJKAJ_03725, EBJKAJ_00640, EBJKAJ_01988, EBJKAJ_01011, EBJKAJ_03871, EBJKAJ_02845, EBJKAJ_02840, EBJKAJ_03187, EBJKAJ_03190, EBJKAJ_02400, EBJKAJ_02847, EBJKAJ_02846, EBJKAJ_02866, EBJKAJ_02765, EBJKAJ_03088, EBJKAJ_02839, EBJKAJ_00155, EBJKAJ_00765, EBJKAJ_00973, EBJKAJ_00429, EBJKAJ_01012